One subsystem of AGORA2 Erysipelotrichaceae nov ERR1203963, a genome-scale metabolic model of Erysipelotrichaceae nov ERR1203963, version 2.01: 96 reactions and 107 genes.

1. Acetaldehyde Reversible Transport
   Acetaldehyde [extracellular space] <=> Acetaldehyde [cytosol]
   MetaNetX MNXR95212

2. N-Acetyl-D-glucosamine transport via PEP:Pyr PTS, EC 2.7.1.69
   N-acetyl-D-glucosamine [extracellular space] + Phosphoenolpyruvate [cytosol] => N-acetyl-D-glucosamine 6-phosphate(2-) [cytosol] + Pyruvate [cytosol]
   Genes: ERR1203963.contigs.RAST.CDS.53 and ERR1203963.contigs.RAST.CDS.2221 and ERR1203963.contigs.RAST.CDS.807 and ERR1203963.contigs.RAST.CDS.2221
   MetaNetX MNXR81468

3. L-alanyl-L-aspartate transport via ABC system
   L-alanyl-L-aspartate [extracellular space] + ATP [cytosol] + H2O [cytosol] => ADP [cytosol] + L-alanyl-L-aspartate [cytosol] + H+ [cytosol] + phosphate [cytosol]
   Genes: (ERR1203963.contigs.RAST.CDS.325 or ERR1203963.contigs.RAST.CDS.1439) or ERR1203963.contigs.RAST.CDS.323 or (ERR1203963.contigs.RAST.CDS.324 or ERR1203963.contigs.RAST.CDS.1438) or (ERR1203963.contigs.RAST.CDS.1435 or ERR1203963.contigs.RAST.CDS.856 or ERR1203963.contigs.RAST.CDS.2501 or ERR1203963.contigs.RAST.CDS.321 or ERR1203963.contigs.RAST.CDS.855 or ERR1203963.contigs.RAST.CDS.854)
   MetaNetX MNXR66728

4. L-alanyl-L-glutamine transport via ABC system
   L-alanyl-L-glutamine [extracellular space] + ATP [cytosol] + H2O [cytosol] => ADP [cytosol] + L-alanyl-L-glutamine [cytosol] + H+ [cytosol] + phosphate [cytosol]
   Genes: (ERR1203963.contigs.RAST.CDS.325 or ERR1203963.contigs.RAST.CDS.1439) or ERR1203963.contigs.RAST.CDS.323 or (ERR1203963.contigs.RAST.CDS.1438 or ERR1203963.contigs.RAST.CDS.324) or (ERR1203963.contigs.RAST.CDS.854 or ERR1203963.contigs.RAST.CDS.855 or ERR1203963.contigs.RAST.CDS.2501 or ERR1203963.contigs.RAST.CDS.321 or ERR1203963.contigs.RAST.CDS.856 or ERR1203963.contigs.RAST.CDS.1435)
   MetaNetX MNXR66733

5. L-alanyl-L-glutamate transport via ABC system
   L-alanyl-L-glutamate [extracellular space] + ATP [cytosol] + H2O [cytosol] => ADP [cytosol] + L-alanyl-L-glutamate [cytosol] + H+ [cytosol] + phosphate [cytosol]
   Genes: (ERR1203963.contigs.RAST.CDS.325 or ERR1203963.contigs.RAST.CDS.1439) or ERR1203963.contigs.RAST.CDS.323 or (ERR1203963.contigs.RAST.CDS.1438 or ERR1203963.contigs.RAST.CDS.324) or (ERR1203963.contigs.RAST.CDS.856 or ERR1203963.contigs.RAST.CDS.854 or ERR1203963.contigs.RAST.CDS.2501 or ERR1203963.contigs.RAST.CDS.321 or ERR1203963.contigs.RAST.CDS.855 or ERR1203963.contigs.RAST.CDS.1435)
   MetaNetX MNXR27782

6. L-alanylglycine transport via ABC system
   L-alanylglycine [extracellular space] + ATP [cytosol] + H2O [cytosol] => ADP [cytosol] + L-alanylglycine [cytosol] + H+ [cytosol] + phosphate [cytosol]
   Genes: (ERR1203963.contigs.RAST.CDS.1439 or ERR1203963.contigs.RAST.CDS.325) or ERR1203963.contigs.RAST.CDS.323 or (ERR1203963.contigs.RAST.CDS.324 or ERR1203963.contigs.RAST.CDS.1438) or (ERR1203963.contigs.RAST.CDS.854 or ERR1203963.contigs.RAST.CDS.321 or ERR1203963.contigs.RAST.CDS.2501 or ERR1203963.contigs.RAST.CDS.855 or ERR1203963.contigs.RAST.CDS.856 or ERR1203963.contigs.RAST.CDS.1435)
   MetaNetX MNXR66734

7. L-alanyl-L-histidine transport via ABC system
   L-alanyl-L-histidine [extracellular space] + ATP [cytosol] + H2O [cytosol] => ADP [cytosol] + L-alanyl-L-histidine [cytosol] + H+ [cytosol] + phosphate [cytosol]
   Genes: (ERR1203963.contigs.RAST.CDS.1439 or ERR1203963.contigs.RAST.CDS.325) or ERR1203963.contigs.RAST.CDS.323 or (ERR1203963.contigs.RAST.CDS.324 or ERR1203963.contigs.RAST.CDS.1438) or (ERR1203963.contigs.RAST.CDS.2501 or ERR1203963.contigs.RAST.CDS.321 or ERR1203963.contigs.RAST.CDS.855 or ERR1203963.contigs.RAST.CDS.854 or ERR1203963.contigs.RAST.CDS.856 or ERR1203963.contigs.RAST.CDS.1435)
   MetaNetX MNXR66735

8. L-alanyl-L-leucine transport via ABC system
   L-alanyl-L-leucine [extracellular space] + ATP [cytosol] + H2O [cytosol] => ADP [cytosol] + L-alanyl-L-leucine [cytosol] + H+ [cytosol] + phosphate [cytosol]
   Genes: (ERR1203963.contigs.RAST.CDS.325 or ERR1203963.contigs.RAST.CDS.1439) or ERR1203963.contigs.RAST.CDS.323 or (ERR1203963.contigs.RAST.CDS.324 or ERR1203963.contigs.RAST.CDS.1438) or (ERR1203963.contigs.RAST.CDS.856 or ERR1203963.contigs.RAST.CDS.854 or ERR1203963.contigs.RAST.CDS.321 or ERR1203963.contigs.RAST.CDS.2501 or ERR1203963.contigs.RAST.CDS.855 or ERR1203963.contigs.RAST.CDS.1435)
   MetaNetX MNXR66736

9. L-alanyl-L-threonine transport via ABC system
   L-alanyl-L-threonine [extracellular space] + ATP [cytosol] + H2O [cytosol] => ADP [cytosol] + L-alanyl-L-threonine [cytosol] + H+ [cytosol] + phosphate [cytosol]
   Genes: (ERR1203963.contigs.RAST.CDS.325 or ERR1203963.contigs.RAST.CDS.1439) or ERR1203963.contigs.RAST.CDS.323 or (ERR1203963.contigs.RAST.CDS.1438 or ERR1203963.contigs.RAST.CDS.324) or (ERR1203963.contigs.RAST.CDS.2501 or ERR1203963.contigs.RAST.CDS.321 or ERR1203963.contigs.RAST.CDS.855 or ERR1203963.contigs.RAST.CDS.854 or ERR1203963.contigs.RAST.CDS.856 or ERR1203963.contigs.RAST.CDS.1435)
   MetaNetX MNXR79909

10. L-Alanine Reversible Transport via Proton Symport
   L-alanine [extracellular space] + H+ [extracellular space] <=> L-alanine [cytosol] + H+ [cytosol]
   MetaNetX MNXR95704

11. arbutin transport via PEP:Pyr PTS
   Arbutin [extracellular space] + Phosphoenolpyruvate [cytosol] => Arbutin 6-phosphate [cytosol] + Pyruvate [cytosol]
   Genes: ERR1203963.contigs.RAST.CDS.53 and ERR1203963.contigs.RAST.CDS.1234 and ERR1203963.contigs.RAST.CDS.1234 and ERR1203963.contigs.RAST.CDS.807 and ERR1203963.contigs.RAST.CDS.1234
   MetaNetX MNXR27756

12. Biotin transport via ABC system
   ATP [cytosol] + Biotin [extracellular space] + H2O [cytosol] => ADP [cytosol] + Biotin [cytosol] + H+ [cytosol] + phosphate [cytosol]
   Genes: ERR1203963.contigs.RAST.CDS.1657
   MetaNetX MNXR27598

13. Calcium transport via proton antiport, irreversible
   calcium(2+) [extracellular space] + H+ [cytosol] => calcium(2+) [cytosol] + H+ [extracellular space]
   MetaNetX MNXR1036

14. cadmium transport out via ABC system, EC 3.6.3.3, 3.6.3.46
   ATP [cytosol] + Cadmium [cytosol] + H2O [cytosol] => ADP [cytosol] + Cadmium [extracellular space] + H+ [cytosol] + phosphate [cytosol]
   Genes: ERR1203963.contigs.RAST.CDS.578 or ERR1203963.contigs.RAST.CDS.1398 or ERR1203963.contigs.RAST.CDS.1577 or ERR1203963.contigs.RAST.CDS.2622
   MetaNetX MNXR19981

15. cellobiose transport via PEPPyr PTS
   cellobiose [extracellular space] + Phosphoenolpyruvate [cytosol] => 6-Phospho-beta-D-glucosyl-(1,4)-D-glucose [cytosol] + Pyruvate [cytosol]
   Genes: ((ERR1203963.contigs.RAST.CDS.2065 or ERR1203963.contigs.RAST.CDS.2319 or ERR1203963.contigs.RAST.CDS.2139 or ERR1203963.contigs.RAST.CDS.1289 or ERR1203963.contigs.RAST.CDS.1994 or ERR1203963.contigs.RAST.CDS.317 or ERR1203963.contigs.RAST.CDS.608 or ERR1203963.contigs.RAST.CDS.2112 or ERR1203963.contigs.RAST.CDS.274 or ERR1203963.contigs.RAST.CDS.1049 or ERR1203963.contigs.RAST.CDS.1421 or ERR1203963.contigs.RAST.CDS.2055 or ERR1203963.contigs.RAST.CDS.1798 or ERR1203963.contigs.RAST.CDS.1548 or ERR1203963.contigs.RAST.CDS.508) and (ERR1203963.contigs.RAST.CDS.1287 or ERR1203963.contigs.RAST.CDS.1695 or ERR1203963.contigs.RAST.CDS.1285)) or (ERR1203963.contigs.RAST.CDS.538 or ERR1203963.contigs.RAST.CDS.1288 or ERR1203963.contigs.RAST.CDS.543 or ERR1203963.contigs.RAST.CDS.2640 or ERR1203963.contigs.RAST.CDS.542 or ERR1203963.contigs.RAST.CDS.2039)
   MetaNetX MNXR66727

16. L-cysteinylglycine transport via ABC system
   ATP [cytosol] + L-cysteinylglycine [extracellular space] + H2O [cytosol] => ADP [cytosol] + L-cysteinylglycine [cytosol] + H+ [cytosol] + phosphate [cytosol]
   Genes: (ERR1203963.contigs.RAST.CDS.1439 or ERR1203963.contigs.RAST.CDS.325) or ERR1203963.contigs.RAST.CDS.323 or (ERR1203963.contigs.RAST.CDS.324 or ERR1203963.contigs.RAST.CDS.1438) or (ERR1203963.contigs.RAST.CDS.856 or ERR1203963.contigs.RAST.CDS.2501 or ERR1203963.contigs.RAST.CDS.855 or ERR1203963.contigs.RAST.CDS.321 or ERR1203963.contigs.RAST.CDS.854 or ERR1203963.contigs.RAST.CDS.1435)
   MetaNetX MNXR1130

17. CO2 Transporter via Diffusion
   CO2 [extracellular space] <=> CO2 [cytosol]
   MetaNetX MNXR96810

18. cobalt transport in/out via permease (no H+)
   Co2+ [cytosol] <=> Co2+ [extracellular space]
   MetaNetX MNXR82021

19. chromate transport out via proton antiport
   chromate [cytosol] + H+ [extracellular space] <=> chromate [extracellular space] + H+ [cytosol]
   Genes: ERR1203963.contigs.RAST.CDS.1298
   MetaNetX MNXR79905

20. M-diaminopimelic acid ABC transport
   meso-2,6-Diaminoheptanedioate [extracellular space] + ATP [cytosol] + H2O [cytosol] => meso-2,6-Diaminoheptanedioate [cytosol] + ADP [cytosol] + H+ [cytosol] + phosphate [cytosol]
   MetaNetX MNXR1433

21. D-Lactate Transport via Proton Symport
   H+ [extracellular space] + D-lactate [extracellular space] <=> H+ [cytosol] + D-lactate [cytosol]
   MetaNetX MNXR97838

22. ethanol reversible transport via proton symport
   Ethanol [extracellular space] + H+ [extracellular space] <=> Ethanol [cytosol] + H+ [cytosol]

23. iron (II) transport via ABC system
   ATP [cytosol] + Fe2+ [extracellular space] + H2O [cytosol] => ADP [cytosol] + Fe2+ [cytosol] + H+ [cytosol] + phosphate [cytosol]
   Genes: ERR1203963.contigs.RAST.CDS.1453 or ERR1203963.contigs.RAST.CDS.1989
   MetaNetX MNXR2211

24. iron (III) transport via ABC system, EC 3.6.3.30
   ATP [cytosol] + Fe3+ [extracellular space] + H2O [cytosol] => ADP [cytosol] + Fe3+ [cytosol] + H+ [cytosol] + phosphate [cytosol]
   MetaNetX MNXR2227

25. Folate Transport via Proton Symport
   Folate [extracellular space] + H+ [extracellular space] <=> Folate [cytosol] + H+ [cytosol]
   MetaNetX MNXR99612

26. formate transport in via proton symport
   Formate [extracellular space] + H+ [extracellular space] <=> Formate [cytosol] + H+ [cytosol]
   Genes: ERR1203963.contigs.RAST.CDS.2832
   MetaNetX MNXR2278

27. D-fructose transport via PEP:Pyr PTS
   D-Fructose [extracellular space] + Phosphoenolpyruvate [cytosol] => D-Fructose 1-phosphate [cytosol] + Pyruvate [cytosol]
   Genes: (ERR1203963.contigs.RAST.CDS.495 or ERR1203963.contigs.RAST.CDS.494 or ERR1203963.contigs.RAST.CDS.496 or ERR1203963.contigs.RAST.CDS.497 or ERR1203963.contigs.RAST.CDS.193) and ERR1203963.contigs.RAST.CDS.53 and (ERR1203963.contigs.RAST.CDS.497 or ERR1203963.contigs.RAST.CDS.193 or ERR1203963.contigs.RAST.CDS.496 or ERR1203963.contigs.RAST.CDS.494 or ERR1203963.contigs.RAST.CDS.495) and (ERR1203963.contigs.RAST.CDS.495 or ERR1203963.contigs.RAST.CDS.494 or ERR1203963.contigs.RAST.CDS.497 or ERR1203963.contigs.RAST.CDS.496 or ERR1203963.contigs.RAST.CDS.193) and ERR1203963.contigs.RAST.CDS.807
   MetaNetX MNXR82881

28. Galactitol transport via PEP:Pyr PTS
   galactitol [extracellular space] + Phosphoenolpyruvate [cytosol] => Galactitol 1-phosphate [cytosol] + Pyruvate [cytosol]
   Genes: ERR1203963.contigs.RAST.CDS.807 and unknown genes and ERR1203963.contigs.RAST.CDS.53
   MetaNetX MNXR2532

29. D-galactose transport via ABC system, EC 3.6.3.17
   ATP [cytosol] + D-Galactose [extracellular space] + H2O [cytosol] => ADP [cytosol] + D-Galactose [cytosol] + H+ [cytosol] + phosphate [cytosol]
   MetaNetX MNXR50923

30. D-glucosamine transport via PEP:Pyr PTS
   D-Glucosamine [extracellular space] + Phosphoenolpyruvate [cytosol] => D-Glucosamine 6-phosphate [cytosol] + Pyruvate [cytosol]
   Genes: ERR1203963.contigs.RAST.CDS.807 and ERR1203963.contigs.RAST.CDS.53
   MetaNetX MNXR2545

31. D-glucose transport via PEP:Pyr PTS
   D-glucose [extracellular space] + Phosphoenolpyruvate [cytosol] => D-Glucose 6-phosphate [cytosol] + Pyruvate [cytosol]
   Genes: (unknown gene and ERR1203963.contigs.RAST.CDS.807 and unknown genes and ERR1203963.contigs.RAST.CDS.53) or (ERR1203963.contigs.RAST.CDS.1982 and ERR1203963.contigs.RAST.CDS.1982)
   MetaNetX MNXR93928

32. L-glutamine transport via ABC system, EC 3.6.3.21
   ATP [cytosol] + L-glutamine [extracellular space] + H2O [cytosol] => ADP [cytosol] + L-glutamine [cytosol] + H+ [cytosol] + phosphate [cytosol]
   Genes: ERR1203963.contigs.RAST.CDS.2574 and unknown genes
   MetaNetX MNXR2704

33. L-glutamate transport via proton symport, reversible
   L-glutamate [extracellular space] + H+ [extracellular space] <=> L-glutamate [cytosol] + H+ [cytosol]
   Genes: ERR1203963.contigs.RAST.CDS.1120
   MetaNetX MNXR31615

34. Glycyl-L-asparagine transport via ABC system
   ATP [cytosol] + Glycyl-L-asparagine [extracellular space] + H2O [cytosol] => ADP [cytosol] + Glycyl-L-asparagine [cytosol] + H+ [cytosol] + phosphate [cytosol]
   Genes: (ERR1203963.contigs.RAST.CDS.1439 or ERR1203963.contigs.RAST.CDS.325) or ERR1203963.contigs.RAST.CDS.323 or (ERR1203963.contigs.RAST.CDS.324 or ERR1203963.contigs.RAST.CDS.1438) or (ERR1203963.contigs.RAST.CDS.1435 or ERR1203963.contigs.RAST.CDS.856 or ERR1203963.contigs.RAST.CDS.854 or ERR1203963.contigs.RAST.CDS.2501 or ERR1203963.contigs.RAST.CDS.321 or ERR1203963.contigs.RAST.CDS.855)
   MetaNetX MNXR66738

35. Glycyl-L-aspartate transport via ABC system
   ATP [cytosol] + Glycyl-L-aspartate [extracellular space] + H2O [cytosol] => ADP [cytosol] + Glycyl-L-aspartate [cytosol] + H+ [cytosol] + phosphate [cytosol]
   Genes: (ERR1203963.contigs.RAST.CDS.1439 or ERR1203963.contigs.RAST.CDS.325) or ERR1203963.contigs.RAST.CDS.323 or (ERR1203963.contigs.RAST.CDS.324 or ERR1203963.contigs.RAST.CDS.1438) or (ERR1203963.contigs.RAST.CDS.855 or ERR1203963.contigs.RAST.CDS.2501 or ERR1203963.contigs.RAST.CDS.321 or ERR1203963.contigs.RAST.CDS.854 or ERR1203963.contigs.RAST.CDS.856 or ERR1203963.contigs.RAST.CDS.1435)
   MetaNetX MNXR66732

36. sn-Glycerol 3-phosphate transport via ABC system, EC 3.6.3.20
   ATP [cytosol] + Glycerol 3-phosphate [extracellular space] + H2O [cytosol] => ADP [cytosol] + Glycerol 3-phosphate [cytosol] + H+ [cytosol] + phosphate [cytosol]
   Genes: ERR1203963.contigs.RAST.CDS.1222
   MetaNetX MNXR2750

37. Gly-Cys ABC transporter
   ATP [cytosol] + Gly-Cys [extracellular space] + H2O [cytosol] => ADP [cytosol] + Gly-Cys [cytosol] + H+ [cytosol] + phosphate [cytosol]
   Genes: (ERR1203963.contigs.RAST.CDS.1439 or ERR1203963.contigs.RAST.CDS.325) or ERR1203963.contigs.RAST.CDS.323 or (ERR1203963.contigs.RAST.CDS.324 or ERR1203963.contigs.RAST.CDS.1438) or (ERR1203963.contigs.RAST.CDS.856 or ERR1203963.contigs.RAST.CDS.854 or ERR1203963.contigs.RAST.CDS.2501 or ERR1203963.contigs.RAST.CDS.855 or ERR1203963.contigs.RAST.CDS.321 or ERR1203963.contigs.RAST.CDS.1435)
   MetaNetX MNXR29608

38. Glycyl-L-glutamine transport via ABC system
   ATP [cytosol] + Glycyl-L-glutamine [extracellular space] + H2O [cytosol] => ADP [cytosol] + Glycyl-L-glutamine [cytosol] + H+ [cytosol] + phosphate [cytosol]
   Genes: (ERR1203963.contigs.RAST.CDS.325 or ERR1203963.contigs.RAST.CDS.1439) or ERR1203963.contigs.RAST.CDS.323 or (ERR1203963.contigs.RAST.CDS.324 or ERR1203963.contigs.RAST.CDS.1438) or (ERR1203963.contigs.RAST.CDS.2501 or ERR1203963.contigs.RAST.CDS.321 or ERR1203963.contigs.RAST.CDS.855 or ERR1203963.contigs.RAST.CDS.854 or ERR1203963.contigs.RAST.CDS.856 or ERR1203963.contigs.RAST.CDS.1435)
   MetaNetX MNXR66739

39. Glycyl-L-glutamate transport via ABC system
   ATP [cytosol] + Glycyl-L-glutamate [extracellular space] + H2O [cytosol] => ADP [cytosol] + Glycyl-L-glutamate [cytosol] + H+ [cytosol] + phosphate [cytosol]
   Genes: (ERR1203963.contigs.RAST.CDS.325 or ERR1203963.contigs.RAST.CDS.1439) or ERR1203963.contigs.RAST.CDS.323 or (ERR1203963.contigs.RAST.CDS.324 or ERR1203963.contigs.RAST.CDS.1438) or (ERR1203963.contigs.RAST.CDS.854 or ERR1203963.contigs.RAST.CDS.2501 or ERR1203963.contigs.RAST.CDS.855 or ERR1203963.contigs.RAST.CDS.321 or ERR1203963.contigs.RAST.CDS.856 or ERR1203963.contigs.RAST.CDS.1435)
   MetaNetX MNXR66729

40. Transport of Glycylleucine by the Apical Pept1 Amino Acid Transporters
   Glycylleucine [extracellular space] + H+ [extracellular space] => Glycylleucine [cytosol] + H+ [cytosol]
   Genes: (ERR1203963.contigs.RAST.CDS.325 or ERR1203963.contigs.RAST.CDS.1439) or ERR1203963.contigs.RAST.CDS.323 or (ERR1203963.contigs.RAST.CDS.1438 or ERR1203963.contigs.RAST.CDS.324) or (ERR1203963.contigs.RAST.CDS.321 or ERR1203963.contigs.RAST.CDS.2501 or ERR1203963.contigs.RAST.CDS.855 or ERR1203963.contigs.RAST.CDS.854 or ERR1203963.contigs.RAST.CDS.856 or ERR1203963.contigs.RAST.CDS.1435)
   MetaNetX MNXR100350

41. Glycyl-L-methionine transport via ABC system
   ATP [cytosol] + Glycyl-L-methionine [extracellular space] + H2O [cytosol] => ADP [cytosol] + Glycyl-L-methionine [cytosol] + H+ [cytosol] + phosphate [cytosol]
   Genes: (ERR1203963.contigs.RAST.CDS.325 or ERR1203963.contigs.RAST.CDS.1439) or ERR1203963.contigs.RAST.CDS.323 or (ERR1203963.contigs.RAST.CDS.1438 or ERR1203963.contigs.RAST.CDS.324) or (ERR1203963.contigs.RAST.CDS.1435 or ERR1203963.contigs.RAST.CDS.856 or ERR1203963.contigs.RAST.CDS.854 or ERR1203963.contigs.RAST.CDS.2501 or ERR1203963.contigs.RAST.CDS.321 or ERR1203963.contigs.RAST.CDS.855)
   MetaNetX MNXR66730

42. Glycyl-L-phenylalanine transport via ABC system
   ATP [cytosol] + Glycylphenylalanine [extracellular space] + H2O [cytosol] => ADP [cytosol] + Glycylphenylalanine [cytosol] + H+ [cytosol] + phosphate [cytosol]
   Genes: (ERR1203963.contigs.RAST.CDS.325 or ERR1203963.contigs.RAST.CDS.1439) or ERR1203963.contigs.RAST.CDS.323 or (ERR1203963.contigs.RAST.CDS.1438 or ERR1203963.contigs.RAST.CDS.324) or (ERR1203963.contigs.RAST.CDS.1435 or ERR1203963.contigs.RAST.CDS.854 or ERR1203963.contigs.RAST.CDS.2501 or ERR1203963.contigs.RAST.CDS.855 or ERR1203963.contigs.RAST.CDS.321 or ERR1203963.contigs.RAST.CDS.856)
   MetaNetX MNXR29610

43. Glycyl-L-proline transport via ABC system
   ATP [cytosol] + Glycylproline [extracellular space] + H2O [cytosol] => ADP [cytosol] + Glycylproline [cytosol] + H+ [cytosol] + phosphate [cytosol]
   Genes: (ERR1203963.contigs.RAST.CDS.325 or ERR1203963.contigs.RAST.CDS.1439) or ERR1203963.contigs.RAST.CDS.323 or (ERR1203963.contigs.RAST.CDS.324 or ERR1203963.contigs.RAST.CDS.1438) or (ERR1203963.contigs.RAST.CDS.856 or ERR1203963.contigs.RAST.CDS.854 or ERR1203963.contigs.RAST.CDS.2501 or ERR1203963.contigs.RAST.CDS.321 or ERR1203963.contigs.RAST.CDS.855 or ERR1203963.contigs.RAST.CDS.1435)
   MetaNetX MNXR27780

44. Glycyl-L-tyrosine transport via ABC system
   ATP [cytosol] + Glycyl-L-tyrosine [extracellular space] + H2O [cytosol] => ADP [cytosol] + Glycyl-L-tyrosine [cytosol] + H+ [cytosol] + phosphate [cytosol]
   Genes: (ERR1203963.contigs.RAST.CDS.325 or ERR1203963.contigs.RAST.CDS.1439) or ERR1203963.contigs.RAST.CDS.323 or (ERR1203963.contigs.RAST.CDS.1438 or ERR1203963.contigs.RAST.CDS.324) or (ERR1203963.contigs.RAST.CDS.856 or ERR1203963.contigs.RAST.CDS.855 or ERR1203963.contigs.RAST.CDS.2501 or ERR1203963.contigs.RAST.CDS.321 or ERR1203963.contigs.RAST.CDS.854 or ERR1203963.contigs.RAST.CDS.1435)
   MetaNetX MNXR29611

45. H2O Transport via Diffusion
   H2O [extracellular space] <=> H2O [cytosol]
   MetaNetX MNXR98641

46. Heme transport via ABC system, EC 3.6.3.41
   ATP [cytosol] + H2O [cytosol] + Protoheme [extracellular space] => ADP [cytosol] + H+ [cytosol] + Protoheme [cytosol] + phosphate [cytosol]
   MetaNetX MNXR76153

47. Mercury (Hg+2) ABC transporter
   ATP [cytosol] + H2O [cytosol] + Hg2+ [cytosol] => ADP [cytosol] + H+ [cytosol] + Hg2+ [extracellular space] + phosphate [cytosol]
   Genes: ERR1203963.contigs.RAST.CDS.1398 or ERR1203963.contigs.RAST.CDS.2622 or ERR1203963.contigs.RAST.CDS.1577 or ERR1203963.contigs.RAST.CDS.578
   MetaNetX MNXR2956

48. Hypoxanthine Transport
   Hypoxanthine [extracellular space] <=> Hypoxanthine [cytosol]
   Genes: ERR1203963.contigs.RAST.CDS.2630
   MetaNetX MNXR100749

49. L-isoleucine reversible transport via proton symport
   H+ [extracellular space] + L-isoleucine [extracellular space] <=> H+ [cytosol] + L-isoleucine [cytosol]
   Genes: ERR1203963.contigs.RAST.CDS.1000
   MetaNetX MNXR3095

50. Lactose transport via PEP:Pyr PTS, EC 2.8.3.1
   Lactose [extracellular space] + Phosphoenolpyruvate [cytosol] => Lactose 6-phosphate [cytosol] + Pyruvate [cytosol]
   Genes: ERR1203963.contigs.RAST.CDS.2793 or ERR1203963.contigs.RAST.CDS.2794 or ERR1203963.contigs.RAST.CDS.2793
   MetaNetX MNXR3198

51. L-leucine reversible transport via proton symport
   H+ [extracellular space] + L-leucine [extracellular space] <=> H+ [cytosol] + L-leucine [cytosol]
   Genes: ERR1203963.contigs.RAST.CDS.1000
   MetaNetX MNXR3223

52. L-Lactate Reversible Transport via Proton Symport
   H+ [extracellular space] + L-lactate [extracellular space] <=> H+ [cytosol] + L-lactate [cytosol]
   Genes: ERR1203963.contigs.RAST.CDS.1221
   MetaNetX MNXR101277

53. maltose transport via PEP:Pyr PTS
   Maltose [extracellular space] + Phosphoenolpyruvate [cytosol] => Maltose 6-phosphate [cytosol] + Pyruvate [cytosol]
   Genes: ERR1203963.contigs.RAST.CDS.53 and ERR1203963.contigs.RAST.CDS.1982 and ERR1203963.contigs.RAST.CDS.1982 and ERR1203963.contigs.RAST.CDS.807
   MetaNetX MNXR3404

54. D-mannose transport via PEP:Pyr PTS
   D-Mannose [extracellular space] + Phosphoenolpyruvate [cytosol] => D-Mannose 6-phosphate [cytosol] + Pyruvate [cytosol]
   Genes: (ERR1203963.contigs.RAST.CDS.117 or ERR1203963.contigs.RAST.CDS.1978 or ERR1203963.contigs.RAST.CDS.1134) or (ERR1203963.contigs.RAST.CDS.53 and (ERR1203963.contigs.RAST.CDS.1980 or ERR1203963.contigs.RAST.CDS.1131) and (ERR1203963.contigs.RAST.CDS.1132 or ERR1203963.contigs.RAST.CDS.1867 or ERR1203963.contigs.RAST.CDS.119 or ERR1203963.contigs.RAST.CDS.1980) and (ERR1203963.contigs.RAST.CDS.118 or ERR1203963.contigs.RAST.CDS.1133 or ERR1203963.contigs.RAST.CDS.1979) and ERR1203963.contigs.RAST.CDS.807)
   MetaNetX MNXR3429

55. L-methionyl-L-alanine transport via ABC system
   ATP [cytosol] + H2O [cytosol] + L-methionyl-L-alanine [extracellular space] => ADP [cytosol] + H+ [cytosol] + L-methionyl-L-alanine [cytosol] + phosphate [cytosol]
   Genes: (ERR1203963.contigs.RAST.CDS.1439 or ERR1203963.contigs.RAST.CDS.325) or ERR1203963.contigs.RAST.CDS.323 or (ERR1203963.contigs.RAST.CDS.324 or ERR1203963.contigs.RAST.CDS.1438) or (ERR1203963.contigs.RAST.CDS.1435 or ERR1203963.contigs.RAST.CDS.856 or ERR1203963.contigs.RAST.CDS.854 or ERR1203963.contigs.RAST.CDS.855 or ERR1203963.contigs.RAST.CDS.2501 or ERR1203963.contigs.RAST.CDS.321)
   MetaNetX MNXR79907

56. D-methionine transport via ABC system
   ATP [cytosol] + H2O [cytosol] + D-Methionine [extracellular space] => ADP [cytosol] + H+ [cytosol] + D-Methionine [cytosol] + phosphate [cytosol]
   Genes: ERR1203963.contigs.RAST.CDS.172 and ERR1203963.contigs.RAST.CDS.175 and unknown gene
   MetaNetX MNXR3489

57. L-methionine S-oxide transport via ABC system
   ATP [cytosol] + H2O [cytosol] + L-Methionine Sulfoxide [extracellular space] => ADP [cytosol] + H+ [cytosol] + L-Methionine Sulfoxide [cytosol] + phosphate [cytosol]
   Genes: unknown gene and ERR1203963.contigs.RAST.CDS.175 and ERR1203963.contigs.RAST.CDS.172
   MetaNetX MNXR3496

58. L-methionine R-oxide transport via ABC system
   ATP [cytosol] + H2O [cytosol] + L-methionine-R-sulfoxide [extracellular space] => ADP [cytosol] + H+ [cytosol] + L-methionine-R-sulfoxide [cytosol] + phosphate [cytosol]
   Genes: unknown gene and ERR1203963.contigs.RAST.CDS.175 and ERR1203963.contigs.RAST.CDS.172
   MetaNetX MNXR27805

59. L-methionine transport via ABC system
   ATP [cytosol] + H2O [cytosol] + L-methionine [extracellular space] => ADP [cytosol] + H+ [cytosol] + L-methionine [cytosol] + phosphate [cytosol]
   Genes: unknown gene and ERR1203963.contigs.RAST.CDS.172 and ERR1203963.contigs.RAST.CDS.175
   MetaNetX MNXR3503

60. magnesium transport via ABC system, EC 3.6.3.2
   ATP [cytosol] + H2O [cytosol] + magnesium [extracellular space] => ADP [cytosol] + H+ [cytosol] + magnesium [cytosol] + phosphate [cytosol]
   MetaNetX MNXR3513

61. Menaquinone secretion (menaquinone 7)
   Menaquinone 7 [extracellular space] => Menaquinone 7 [cytosol]
   MetaNetX MNXR80882

62. mannitol transport via PEP:Pyr PTS
   D-Mannitol [extracellular space] + Phosphoenolpyruvate [cytosol] => D-Mannitol 1-phosphate [cytosol] + Pyruvate [cytosol]
   Genes: unknown genes and ERR1203963.contigs.RAST.CDS.53 and ERR1203963.contigs.RAST.CDS.807
   MetaNetX MNXR38088

63. manganese transport in via proton symport
   H+ [extracellular space] + Mn2+ [extracellular space] => H+ [cytosol] + Mn2+ [cytosol]
   MetaNetX MNXR69476

64. Sodium Proton Antiporter (H:Na Is 1:1)
   H+ [extracellular space] + Sodium [cytosol] <=> H+ [cytosol] + Sodium [extracellular space]
   Genes: ERR1203963.contigs.RAST.CDS.831 or (unknown gene and ERR1203963.contigs.RAST.CDS.831)
   MetaNetX MNXR101803

65. Transport of Ammonium ion, EC 3.2.1.18
   Ammonium [extracellular space] <=> Ammonium [cytosol]
   MetaNetX MNXR82602

66. NMN permease
   NMN [extracellular space] => NMN [cytosol]
   Genes: ERR1203963.contigs.RAST.CDS.2377
   MetaNetX MNXR3830

67. O2 transport in via diffusion
   O2 [extracellular space] => O2 [cytosol]

68. Lead (Pb+2) ABC transporter
   ATP [cytosol] + H2O [cytosol] + Lead [cytosol] => ADP [cytosol] + H+ [cytosol] + Lead [extracellular space] + phosphate [cytosol]
   Genes: ERR1203963.contigs.RAST.CDS.1398 or ERR1203963.contigs.RAST.CDS.1577 or ERR1203963.contigs.RAST.CDS.2622 or ERR1203963.contigs.RAST.CDS.578
   MetaNetX MNXR94339

69. L-phenylalanine reversible transport via proton symport
   H+ [extracellular space] + L-phenylalanine [extracellular space] <=> H+ [cytosol] + L-phenylalanine [cytosol]
   MetaNetX MNXR29122

70. phosphate transport via ABC system, EC 3.6.3.27
   ATP [cytosol] + H2O [cytosol] + phosphate [extracellular space] => ADP [cytosol] + H+ [cytosol] + 2 phosphate [cytosol]
   Genes: ERR1203963.contigs.RAST.CDS.1890 and ERR1203963.contigs.RAST.CDS.1888 and ERR1203963.contigs.RAST.CDS.1891 and ERR1203963.contigs.RAST.CDS.1889
   MetaNetX MNXR4293

71. PIt7ir
   3 Sodium [extracellular space] + phosphate [extracellular space] => 3 Sodium [cytosol] + phosphate [cytosol]
   Genes: ERR1203963.contigs.RAST.CDS.1476 or ERR1203963.contigs.RAST.CDS.2570 or ERR1203963.contigs.RAST.CDS.2569

72. Pantothenate sodium symporter
   Sodium [extracellular space] + (R)-Pantothenate [extracellular space] => Sodium [cytosol] + (R)-Pantothenate [cytosol]
   MetaNetX MNXR103054

73. Putrescine-ABC transport, EC 3.6.3.31
   ATP [cytosol] + H2O [cytosol] + Putrescine [extracellular space] => ADP [cytosol] + H+ [cytosol] + phosphate [cytosol] + Putrescine [cytosol]
   Genes: ERR1203963.contigs.RAST.CDS.1769 and ERR1203963.contigs.RAST.CDS.1771 and unknown genes and ERR1203963.contigs.RAST.CDS.1770 and unknown gene
   MetaNetX MNXR29076

74. riboflavin transport in via proton symport reversible
   H+ [extracellular space] + Riboflavin [extracellular space] <=> H+ [cytosol] + Riboflavin [cytosol]
   Genes: ERR1203963.contigs.RAST.CDS.253 or ERR1203963.contigs.RAST.CDS.2235 or ERR1203963.contigs.RAST.CDS.251
   MetaNetX MNXR4624

75. salicin transport via PEP:Pyr PTS
   Phosphoenolpyruvate [cytosol] + Salicin [extracellular space] => Pyruvate [cytosol] + Salicin 6-phosphate [cytosol]
   Genes: ERR1203963.contigs.RAST.CDS.53 and ERR1203963.contigs.RAST.CDS.1234 and ERR1203963.contigs.RAST.CDS.807 and ERR1203963.contigs.RAST.CDS.1234 and ERR1203963.contigs.RAST.CDS.1234
   MetaNetX MNXR55898

76. D sorbitol transport via PEPPyr PTS
   Phosphoenolpyruvate [cytosol] + D-glucitol [extracellular space] => Pyruvate [cytosol] + D-Sorbitol 6-phosphate [cytosol]
   Genes: ERR1203963.contigs.RAST.CDS.53 and unknown genes and ERR1203963.contigs.RAST.CDS.807 and unknown gene
   MetaNetX MNXR4785

77. L-serine reversible transport via proton symport
   H+ [extracellular space] + L-serine [extracellular space] <=> H+ [cytosol] + L-serine [cytosol]
   MetaNetX MNXR104352

78. Siroheme transport via ABC system
   ATP [cytosol] + H2O [cytosol] + Siroheme [extracellular space] => ADP [cytosol] + H+ [cytosol] + phosphate [cytosol] + Siroheme [cytosol]

79. sulfate transport in via proton symport
   H+ [extracellular space] + sulfate [extracellular space] <=> H+ [cytosol] + sulfate [cytosol]
   Genes: ERR1203963.contigs.RAST.CDS.1114
   MetaNetX MNXR4870

80. spermidine transport via ABC system, EC 3.6.3.31
   ATP [cytosol] + H2O [cytosol] + Spermidine [extracellular space] => ADP [cytosol] + H+ [cytosol] + phosphate [cytosol] + Spermidine [cytosol]
   Genes: unknown genes and ERR1203963.contigs.RAST.CDS.1770 and ERR1203963.contigs.RAST.CDS.1769 and ERR1203963.contigs.RAST.CDS.1771
   MetaNetX MNXR29075

81. stachyose transport via ABC system (import)
   ATP [cytosol] + H2O [cytosol] + Stachyose [extracellular space] => ADP [cytosol] + H+ [cytosol] + phosphate [cytosol] + Stachyose [cytosol]

82. succinate transport via proton symport
   H+ [extracellular space] + Succinate [extracellular space] <=> H+ [cytosol] + Succinate [cytosol]
   MetaNetX MNXR4949

83. sucrose transport via PEP:Pyr PTS, EC 2.7.1.69
   Phosphoenolpyruvate [cytosol] + Sucrose [extracellular space] => Pyruvate [cytosol] + Sucrose 6-phosphate [cytosol]
   Genes: ERR1203963.contigs.RAST.CDS.807 and unknown genes and ERR1203963.contigs.RAST.CDS.53
   MetaNetX MNXR4963

84. thiamine transport via ABC system
   ATP [cytosol] + H2O [cytosol] + Thiamin [extracellular space] => ADP [cytosol] + H+ [cytosol] + phosphate [cytosol] + Thiamin [cytosol]
   MetaNetX MNXR5051

85. trehalose transport via PEP:Pyr PTS, EC 2.7.1.69
   Phosphoenolpyruvate [cytosol] + Trehalose [extracellular space] => Pyruvate [cytosol] + alpha,alpha-Trehalose 6-phosphate [cytosol]
   Genes: ERR1203963.contigs.RAST.CDS.807 and unknown gene and ERR1203963.contigs.RAST.CDS.53 and unknown gene
   MetaNetX MNXR5126

86. L-tyrosine reversible transport via proton symport
   H+ [extracellular space] + L-tyrosine [extracellular space] <=> H+ [cytosol] + L-tyrosine [cytosol]
   MetaNetX MNXR5180

87. L-valine reversible transport via proton symport
   H+ [extracellular space] + L-valine [extracellular space] <=> H+ [cytosol] + L-valine [cytosol]
   Genes: ERR1203963.contigs.RAST.CDS.1000
   MetaNetX MNXR5323

88. xanthine transport in via proton symport
   H+ [extracellular space] + Xanthine [extracellular space] => H+ [cytosol] + Xanthine [cytosol]
   Genes: ERR1203963.contigs.RAST.CDS.806 or ERR1203963.contigs.RAST.CDS.805

89. zinc transport via ABC system, EC 3.6.3.5
   ATP [cytosol] + H2O [cytosol] + Zinc [extracellular space] => ADP [cytosol] + H+ [cytosol] + phosphate [cytosol] + Zinc [cytosol]
   Genes: ERR1203963.contigs.RAST.CDS.2366 and ERR1203963.contigs.RAST.CDS.2365 and ERR1203963.contigs.RAST.CDS.2364
   MetaNetX MNXR5385

90. Major Facilitator (Mfs) Tcdb:2.A.18.6.3
   L-glutamate [extracellular space] + Sodium [extracellular space] => L-glutamate [cytosol] + Sodium [cytosol]
   Genes: ERR1203963.contigs.RAST.CDS.1120

91. Major Facilitator(MFS) TCDB:2.A.1.14.6
   Chloride [extracellular space] <=> Chloride [cytosol]
   Genes: ERR1203963.contigs.RAST.CDS.1444 or ERR1203963.contigs.RAST.CDS.2522
   MetaNetX MNXR1218

92. Copper transport via ABC system, EC 3.6.3.4
   ATP [cytosol] + Cu2+ [extracellular space] + H2O [cytosol] => ADP [cytosol] + Cu2+ [cytosol] + H+ [cytosol] + phosphate [cytosol]
   Genes: ERR1203963.contigs.RAST.CDS.578 or ERR1203963.contigs.RAST.CDS.1577 or ERR1203963.contigs.RAST.CDS.2622 or ERR1203963.contigs.RAST.CDS.1398
   MetaNetX MNXR19990

93. Copper export via ATPase, EC 3.6.3, 3.6.3.4
   ATP [cytosol] + Cu2+ [cytosol] + H2O [cytosol] => ADP [cytosol] + Cu2+ [extracellular space] + H+ [cytosol] + phosphate [cytosol]
   Genes: ERR1203963.contigs.RAST.CDS.578 or ERR1203963.contigs.RAST.CDS.1577 or ERR1203963.contigs.RAST.CDS.2622 or ERR1203963.contigs.RAST.CDS.1398
   MetaNetX MNXR19990

94. H+/K+ Gastric/Non-Gastric P-ATPase And ABC ATPase, EC 3.6.3.10, 3.6.3.12
   ATP [cytosol] + H2O [cytosol] + potassium [extracellular space] => ADP [cytosol] + H+ [extracellular space] + potassium [cytosol] + phosphate [cytosol]
   Genes: ERR1203963.contigs.RAST.CDS.2459 or ERR1203963.contigs.RAST.CDS.2458 or ERR1203963.contigs.RAST.CDS.2460
   MetaNetX MNXR100657

95. potassium transport via uniport reversible (facilitated diffusion)
   potassium [extracellular space] <=> potassium [cytosol]
   MetaNetX MNXR3189

96. potassium proton antiporter irreversible
   H+ [extracellular space] + potassium [cytosol] => H+ [cytosol] + potassium [extracellular space]
   Genes: ERR1203963.contigs.RAST.CDS.2275 or (ERR1203963.contigs.RAST.CDS.190 or ERR1203963.contigs.RAST.CDS.1281) or (ERR1203963.contigs.RAST.CDS.68 or ERR1203963.contigs.RAST.CDS.1282 or ERR1203963.contigs.RAST.CDS.2276)

Subsystem: Transport, extracellular